Propanoate metabolism in Deferribacter desulfuricans SSM1
Subsystem of KBase model GCF_000010985.1, a genome-scale metabolic model of Deferribacter desulfuricans SSM1. It holds 7 reactions and 6 genes.
The model file names no subsystems; reactions are grouped by the subsystem or pathway that their identifiers have in BiGG, VMH, KEGG or MetaCyc, so a group may be only a fragment of its pathway.

1. propanoyl-CoA:formate C-propanoyltransferase, EC 2.3.1.-, 2.3.1.54
   CoA + 2-Oxobutyrate ⇌ Formate + Propionyl-CoA  (cytosol)
   Genes: DEFDS_RS10605

2. propanoyl-CoA:phosphate propanoyltransferase, EC 2.3.1.-, 2.3.1.222, 2.3.1.8
   Phosphate + Propionyl-CoA ⇌ CoA + Propionyl phosphate  (cytosol)
   Genes: DEFDS_RS09150

3. ATP:propanoate phosphotransferase, EC 2.7.2.1, 2.7.2.15
   ATP + Propionate ⇌ ADP + Propionyl phosphate  (cytosol)
   Genes: DEFDS_RS09155

4. Propanoate:CoA ligase (ADP-forming), EC 6.2.1.13
   ATP + CoA + Propionate ⇌ ADP + Phosphate + Propionyl-CoA  (cytosol)
   Genes: DEFDS_RS10460 and DEFDS_RS04295

5. ATP:propanoate adenylyltransferase, EC 6.2.1.1, 6.2.1.17
   PPi + Propionyladenylate → ATP + Propionate  (cytosol)
   Genes: DEFDS_RS10460 and DEFDS_RS04295

6. Propionyladenylate:CoA propionyltransferase, EC 6.2.1.1, 6.2.1.17
   CoA + Propionyladenylate → AMP + H+ + Propionyl-CoA  (cytosol)
   Genes: DEFDS_RS10460 and DEFDS_RS04295

7. Acetoacetyl-CoA:acetate CoA-transferase, EC 2.8.3.-, 2.8.3.8
   Acetate + Acetoacetyl-CoA ⇌ Acetyl-CoA + Acetoacetate  (cytosol)
   Genes: DEFDS_RS07790